1138383.25 (emmamglass/ProbioticsAndWomensHealth): Biosynthesis of 12-, 14- and 16-membered macrolides
Organism: Mycobacterium paraintracellulare
14 reactions and 8 genes.
The model file names no subsystems; reactions are grouped by the subsystem or pathway that their identifiers have in BiGG, VMH, KEGG or MetaCyc, so a group may be only a fragment of its pathway.
Gene identifiers with a prefix, such as aey:CDG81_13170, appear to be sequence matches in KEGG and can belong to other species.

1. R06458 (rxn15619_c)
   5 NADPH + 11 H+ + Malonyl-CoA + 5 L-methylmalonyl-CoA → 10-Deoxymethynolide + 2 H2O + 5 NADP + 6 CoA + 6 CO2  (cytosol)
   Genes: ag:AAC69330

2. R06459 (rxn15621_c)
   5 NADPH + 12 H+ + Malonyl-CoA + 6 L-methylmalonyl-CoA → Narbonolide + 2 H2O + 5 NADP + 7 CoA + 7 CO2  (cytosol)
   Genes: ag:AAC69330

3. R06453 (rxn15617_c)
   6 NADPH + 13 H+ + Malonyl-CoA + 6 L-methylmalonyl-CoA → H2O + 6 NADP + 7 CoA + 7 CO2 + 8,8a-Deoxyoleandolide  (cytosol)
   Genes: ag:AAF82408

4. 8,8a-deoxyoleandolide monooxygenase (rxn23243_c), EC 1.14.13.-
   8,8a-Deoxyoleandolide + NADPH + O2 ⇌ Oleandolide + H2O + NADP + H+  (cytosol)
   Genes: ag:AAA92553

5. rxn04323 (rxn04323_c), EC 1.14.13.185
   YC-17 + NADPH + O2 + H+ → Neomethymycin + H2O + NADP  (cytosol)
   Genes: ag:AAC68886

6. rxn04324 (rxn04324_c)
   NADPH + O2 + H+ + YC-17 → Methymycin + H2O + NADP  (cytosol)
   Genes: ag:AAC68886

7. rxn04325 (rxn04325_c)
   Narbomycin + NADPH + O2 + H+ → Pikromycin + H2O + NADP  (cytosol)
   Genes: ag:AAC68886

8. Propanoyl-Coa:(2S)-Methylmalonyl-Coa Malonyltransferase (Cyclizing) (rxn14196_c), EC 2.3.1.94
   6 Methylmalonyl-CoA + 6 NADPH + 12 H+ + Propionyl-CoA → 6-Deoxyerythronolide B + H2O + 6 NADP + 7 CoA + 6 CO2  (cytosol)
   Genes: aey:CDG81_13170

9. R06483 (rxn15629_c)
   9 NADPH + 21 H+ + 7 Malonyl-CoA + Isobutyryl-CoA + 5 L-methylmalonyl-CoA ⇌ 6,8a-Seco-6,8a-deoxy-5-oxoavermectin ''1b'' aglycone + 6 H2O + 9 NADP + 13 CoA + 12 CO2  (cytosol)
   Genes: sma:SAVERM_942

10. R06482 (rxn15627_c)
   9 NADPH + 21 H+ + 7 Malonyl-CoA + Isobutyryl-CoA + 5 L-methylmalonyl-CoA ⇌ 6,8a-Seco-6,8a-deoxy-5-oxoavermectin ''2b'' aglycone + 5 H2O + 9 NADP + 13 CoA + 12 CO2  (cytosol)
   Genes: sma:SAVERM_942

11. R06480 (rxn15623_c)
   2-Methylbutyryl-CoA + 9 NADPH + 21 H+ + 7 Malonyl-CoA + 5 L-methylmalonyl-CoA ⇌ 6,8a-Seco-6,8a-deoxy-5-oxoavermectin ''2a'' aglycone + 5 H2O + 9 NADP + 13 CoA + 12 CO2  (cytosol)
   Genes: sma:SAVERM_942

12. R06481 (rxn15625_c)
   9 NADPH + 21 H+ + 7 Malonyl-CoA + 2-Methylbutyryl-CoA + 5 L-methylmalonyl-CoA ⇌ 6,8a-Seco-6,8a-deoxy-5-oxoavermectin ''1a'' aglycone + 6 H2O + 9 NADP + 13 CoA + 12 CO2  (cytosol)
   Genes: sma:SAVERM_942

13. R06449 (rxn15616_c)
   5-O-beta-D-Mycaminosyltylactone + 3 NADPH + 3 O2 + 3 H+ → 4 H2O + 3 NADP + 5-O-beta-D-Mycaminosyltylonolide  (cytosol)
   Genes: ag:AAA21341

14. rxn04312 (rxn04312_c), EC 2.4.1.317
   dTDP-6-deoxy-D-allose + 5-O-beta-D-Mycaminosyltylonolide ⇌ Demethyllactenocin + dTDP  (cytosol)
   Genes: ag:CAA06512